Inorganic Ion Transport and Metabolism in an organism or community that the file does not name
Subsystem of SRR9222281.asm1 (Gibbons-Lab/2021_microbiome_course_data), a genome-scale metabolic model of an organism or community that the file does not name. It holds 111 reactions and 133 genes.
The model file names no subsystems; reactions are grouped by the subsystem or pathway that their identifiers have in BiGG, VMH, KEGG or MetaCyc, so a group may be only a fragment of its pathway.

1. Arsenate reductase (ASR), EC 1.20.4.1
   Arsenate + 2 Reduced glutathione + 2 H+ -> Arsenite + Oxidized glutathione + H2O  (cytosol)
   Genes: k141_2025_12 or (k141_2152_22 and k141_560_26)

2. Calcium (Ca+2) transport out via proton antiport (periplasm) (CA2t3pp)
   Calcium [cytosol] + H+ [periplasm] -> Calcium [periplasm] + H+ [cytosol]
   Genes: k141_312_18

3. Calcium / sodium antiporter (1:1) (CAt6pp)
   Calcium [cytosol] + Sodium [periplasm] <-> Calcium [periplasm] + Sodium [cytosol]
   Genes: k141_481_181 or k141_730_4

4. Coprogen(Fe(III)) reductase (CPGNR1)
   2 Coprogen + FADH2 -> 2 Coprogen unloaded (no Fe(III)) + FAD + 2 Fe2+ + 2 H+  (cytosol)

5. Coprogen unloaded secretion (CPGNUtpp)
   Coprogen unloaded (no Fe(III)) [cytosol] + H+ [periplasm] -> Coprogen unloaded (no Fe(III)) [periplasm] + H+ [cytosol]

6. Coprogen unloaded secretion (extracellular) (CPGNUtex)
   Coprogen unloaded (no Fe(III)) [periplasm] + H+ [periplasm] -> Coprogen unloaded (no Fe(III)) [extracellular space] + H+ [cytosol]

7. Iron (Fe+2) transport out via proton antiport (periplasm) (FE2t3pp)
   Fe2+ [cytosol] + H+ [periplasm] -> Fe2+ [periplasm] + H+ [cytosol]
   Genes: k141_90_83

8. Iron (II) transport via ABC system (periplasm) (FE2abcpp)
   ATP [cytosol] + Fe2+ [periplasm] + H2O [cytosol] -> ADP [cytosol] + Fe2+ [cytosol] + H+ [cytosol] + Phosphate [cytosol]
   Genes: k141_560_149 or (k141_312_88 and k141_312_89 and k141_312_90 and k141_312_91)

9. Ferroxidase (FEROc), EC 1.16.3.1
   4 Fe2+ + 4 H+ + O2 -> 4 Iron (Fe3+) + 2 H2O  (cytosol)
   Genes: k141_2041_2 or k141_2406_1

10. Iron (II) transport in via proton symport (periplasm) (FE2t2pp)
   Fe2+ [periplasm] + H+ [periplasm] -> Fe2+ [cytosol] + H+ [cytosol]
   Genes: k141_2025_97

11. Iron (+2) transport in via permease (no H+) (FE2tpp)
   Fe2+ [periplasm] -> Fe2+ [cytosol]
   Genes: k141_481_36

12. Ferroxidase (FEROpp), EC 1.16.3.1
   4 Fe2+ + 4 H+ + O2 -> 4 Iron (Fe3+) + 2 H2O  (periplasm)
   Genes: k141_1585_147 or k141_2242_45

13. Iron (III) transport via ABC system (periplasm to cytoplasm) (FE3abcpp), EC 3.6.3.30
   ATP [cytosol] + Iron (Fe3+) [periplasm] + H2O [cytosol] -> ADP [cytosol] + Iron (Fe3+) [cytosol] + H+ [cytosol] + Phosphate [cytosol]
   Genes: k141_2288_146 or (k141_103_8 and k141_2025_77) or (k141_1585_95 and k141_2025_77) or (k141_2288_146 and k141_233_132)

14. Cuprous Oxidase (Cu+1) (CU1Opp), EC 1.16.3
   4 Cu+ + 4 H+ + O2 -> 4 Copper + 2 H2O  (periplasm)
   Genes: k141_1585_147

15. Copper transport in via permease (no H+) (CU2tpp)
   Copper [periplasm] -> Copper [cytosol]
   Genes: k141_481_36

16. Copper (Cu+2) ABC transporter (periplasm) (CU2abcpp), EC 3.6.3.4
   ATP [cytosol] + Copper [cytosol] + H2O [cytosol] -> ADP [cytosol] + Copper [periplasm] + H+ [cytosol] + Phosphate [cytosol]
   Genes: k141_1125_11 or k141_560_85

17. Cyanide sulfurtransferase (periplasmic) (CYANSTpp), EC 2.8.1.1
   Hydrogen cyanide + Thiosulfate -> H+ + Sulfite + Thiocyanate  (periplasm)
   Genes: k141_2288_147 or k141_233_59

18. 23dhbsz3  Fe III import (DHBSZ3FEtonex)
   2-3-dihydroxybenzoylserine trimer-Fe-III [extracellular space] + H+ [periplasm] -> 2-3-dihydroxybenzoylserine trimer-Fe-III [periplasm] + H+ [cytosol]
   Genes: (k141_1084_95 and k141_261_8 and k141_481_1 and k141_481_2) or (k141_2232_2 and k141_261_8 and k141_481_1 and k141_481_2)

19. 23dhbsz3 Fe III transport via ABC system periplasm (DHBSZ3FEabcpp)
   ATP [cytosol] + 2-3-dihydroxybenzoylserine trimer-Fe-III [periplasm] + H2O [cytosol] -> ADP [cytosol] + 2-3-dihydroxybenzoylserine trimer-Fe-III [cytosol] + H+ [cytosol] + Phosphate [cytosol]
   Genes: k141_2232_11 and k141_2232_7 and k141_2232_8 and k141_2232_9

20. Fe(III)-(2,3-dihydroxybenzoylserine)3 reductase via NADPH (FE3DHBZS3R)
   2 2-3-dihydroxybenzoylserine trimer-Fe-III + NADPH -> 2 2-3-dihydroxybenzoylserine trimer + 2 Fe2+ + 3 H+ + NADP+  (cytosol)
   Genes: k141_481_60

21. 23DHBS polymer hydrolase (DHBZS3H)
   2-3-dihydroxybenzoylserine trimer + H2O -> 2-3-dihydroxybenzoylserine dimer + 2,3-dihydroxybenzoylserine + H+  (cytosol)
   Genes: k141_2232_3

22. 23DHBS polymer hydrolase (DHBZS2H)
   2-3-dihydroxybenzoylserine dimer + H2O -> 2 2,3-dihydroxybenzoylserine + H+  (cytosol)
   Genes: k141_2232_3

23. Fe3dhbzs3 Fe III reduction and offloading (FEDHBZS3R1)
   FADH2 + 2 2-3-dihydroxybenzoylserine trimer-Fe-III -> 2 2-3-dihydroxybenzoylserine trimer + FAD + 2 Fe2+ + 4 H+  (cytosol)
   Genes: k141_2232_3

24. Fe3dhbzs3 Fe III reduction and offloading (FEDHBZS3R2)
   2 2-3-dihydroxybenzoylserine trimer-Fe-III + Reduced FMN -> 2 2-3-dihydroxybenzoylserine trimer + 2 Fe2+ + FMN C17H19N4O9P + 4 H+  (cytosol)
   Genes: k141_2232_3

25. Fe3dhbzs3 Fe III reduction and offloading (FEDHBZS3R3)
   2 2-3-dihydroxybenzoylserine trimer-Fe-III + Reduced riboflavin -> 2 2-3-dihydroxybenzoylserine trimer + 2 Fe2+ + 4 H+ + Riboflavin C17H20N4O6  (cytosol)
   Genes: k141_2232_3

26. FMNH2-dependent monooxygenase (FDMO), EC 1.14.14.5
   Reduced FMN + Isethionic acid + O2 -> FMN C17H19N4O9P + Glycolaldehyde + H2O + H+ + Sulfite  (cytosol)
   Genes: k141_2152_126

27. FMNH2-dependent monooxygenase (methanesulfonate) (FDMO2), EC 1.14.14.34, 1.14.14.5
   Reduced FMN + Methanesulfonate + O2 -> Formaldehyde + FMN C17H19N4O9P + H2O + H+ + Sulfite  (cytosol)
   Genes: k141_2152_126

28. FMNH2-dependent monooxygenase (ethanesulfonate) (FDMO3)
   Ethanesulfonate + Reduced FMN + O2 -> Acetaldehyde + FMN C17H19N4O9P + H2O + H+ + Sulfite  (cytosol)
   Genes: k141_2152_126

29. FMNH2-dependent monooxygenase (butanesulfonate) (FDMO4), EC 1.14.14.5
   Butanesulfonate + Reduced FMN + O2 -> Butanal + FMN C17H19N4O9P + H2O + H+ + Sulfite  (cytosol)
   Genes: k141_2152_126

30. FMNH2-dependent monooxygenase (sulfoacetate) (FDMO6)
   Reduced FMN + O2 + Sulfoacetate -> FMN C17H19N4O9P + Glyoxylate + H2O + H+ + Sulfite  (cytosol)
   Genes: k141_2152_126

31. Ferric-dicitrate reductase via nadph (FE3DCITR5)
   2 Fe(III)dicitrate + NADPH -> 4 Citrate + 2 Fe2+ + H+ + NADP+  (cytosol)
   Genes: k141_481_60

32. Iron transport from ferric-dicitrate via ABC system (periplasm) (FE3DCITabcpp)
   ATP [cytosol] + Fe(III)dicitrate [periplasm] + H2O [cytosol] -> ADP [cytosol] + 2 Citrate [cytosol] + Iron (Fe3+) [cytosol] + H+ [cytosol] + Phosphate [cytosol]
   Genes: k141_1585_175 or (k141_1585_175 and k141_1585_176 and k141_1585_177) or (k141_560_18 and k141_898_8 and k141_898_9) or (k141_94_11 and k141_94_12 and k141_94_13 and k141_94_14)

33. Ferric 2,3-dihydroxybenzoylserine transport via ABC system (periplasm) (FE3DHBZSabcpp)
   ATP [cytosol] + Ferric 2,3-dihydroxybenzoylserine [periplasm] + H2O [cytosol] -> ADP [cytosol] + Ferric 2,3-dihydroxybenzoylserine [cytosol] + H+ [cytosol] + Phosphate [cytosol]
   Genes: k141_2232_11 and k141_2232_7 and k141_2232_8 and k141_2232_9

34. Release of Fe(III) from ferric 2,3-dihydroxybenzoylserine (FE3DHBZR)
   Ferric 2,3-dihydroxybenzoylserine -> 2,3-dihydroxybenzoylserine + Iron (Fe3+)  (cytosol)

35. Ferric-dicitrate transport via ABC system (periplasm) (FE3HOXabcpp)
   ATP [cytosol] + Fe(III)hydroxamate [periplasm] + H2O [cytosol] -> ADP [cytosol] + Fe(III)hydroxamate [cytosol] + H+ [cytosol] + Phosphate [cytosol]
   Genes: k141_1585_175 and k141_1585_176 and k141_1585_177

36. Fe(III)hydroxamate reductase (FE3HOXR3)
   2 Fe(III)hydroxamate + Reduced riboflavin -> 2 Fe2+ + 2 Fe(III)hydoxamate, unloaded + 2 H+ + Riboflavin C17H20N4O6  (cytosol)

37. Fe(III)hydroxamate unloaded secretion (FE3HOXUtex)
   Fe(III)hydoxamate, unloaded [cytosol] + H+ [periplasm] -> Fe(III)hydoxamate, unloaded [periplasm] + H+ [cytosol]

38. Fe(III)hydroxamate unloaded secretion (extracellular) (FE3HOXUtpp)
   Fe(III)hydoxamate, unloaded [periplasm] + H+ [periplasm] -> Fe(III)hydoxamate, unloaded [extracellular space] + H+ [cytosol]

39. Fe-enterobactin transport via ABC system (periplasm) (FEENTERabcpp), EC 3.6.3.34
   ATP [cytosol] + Fe-enterobactin [periplasm] + H2O [cytosol] -> ADP [cytosol] + Fe-enterobactin [cytosol] + H+ [cytosol] + Phosphate [cytosol]
   Genes: k141_2232_11 and k141_2232_7 and k141_2232_8 and k141_2232_9

40. Enterochelin Esterase (Fe containing) (ENTERES2)
   Fe-enterobactin + 3 H2O -> 3 2,3-dihydroxybenzoylserine + Iron (Fe3+) + 2 H+  (cytosol)
   Genes: k141_2232_3

41. Enterochelin Esterase (Fe containing) (FEENTERES)
   Fe-enterobactin + H2O + H+ -> 2-3-dihydroxybenzoylserine trimer-Fe-III  (cytosol)
   Genes: k141_2232_3

42. Fe-enterobactin reduction (Fe(III)-unloading) (FEENTERR1)
   FADH2 + 2 Fe-enterobactin -> 2 Enterochelin + FAD + 2 Fe2+ + 2 H+  (cytosol)
   Genes: k141_2232_3

43. Enterochelin Esterase (ENTERES), EC 3.1.1
   Enterochelin + 3 H2O -> 3 2,3-dihydroxybenzoylserine + 2 H+  (cytosol)
   Genes: k141_2232_3

44. Enterobactin hydrolase (ENTERH)
   Enterochelin + H2O -> 2-3-dihydroxybenzoylserine trimer  (cytosol)
   Genes: k141_2232_3

45. Fe-enterobactin reduction (Fe(III)-unloading) (FEENTERR2)
   2 Fe-enterobactin + Reduced FMN -> 2 Enterochelin + 2 Fe2+ + FMN C17H19N4O9P + 2 H+  (cytosol)
   Genes: k141_2232_3

46. Fe-enterobactin reduction (Fe(III)-unloading) (FEENTERR3)
   2 Fe-enterobactin + Reduced riboflavin -> 2 Enterochelin + 2 Fe2+ + 2 H+ + Riboflavin C17H20N4O6  (cytosol)
   Genes: k141_2232_3

47. Fe-enterobactin reduction via nadph (FEENTERR4)
   2 Fe-enterobactin + NADPH -> 2 Enterochelin + 2 Fe2+ + H+ + NADP+  (cytosol)
   Genes: k141_481_60

48. Enterochelin transport (secretion periplasm) (FEENTERtex)
   Enterochelin [periplasm] + H+ [periplasm] -> Enterochelin [extracellular space] + H+ [cytosol]
   Genes: k141_481_29

49. Ferroxamine transport via ABC system (periplasm) (FEOXAMabcpp)
   ATP [cytosol] + Generic ferrioxamine-Fe-III [periplasm] + H2O [cytosol] -> ADP [cytosol] + Generic ferrioxamine-Fe-III [cytosol] + H+ [cytosol] + Phosphate [cytosol]
   Genes: k141_1585_175 or (k141_1585_175 and k141_1585_176 and k141_1585_177) or (k141_560_18 and k141_898_8 and k141_898_9)

50. Ferroxamine reductase (FEOXAMR1)
   FADH2 + 2 Generic ferrioxamine-Fe-III -> FAD + 2 Fe2+ + 2 Ferroxamine minus Fe(3) + 2 H+  (cytosol)
   Genes: k141_1527_8 or k141_1531_11

51. Ferroxamine (minus Fe3) secretion (to periplasm) (FEOXAMUtpp)
   Ferroxamine minus Fe(3) [cytosol] + H+ [periplasm] -> Ferroxamine minus Fe(3) [periplasm] + H+ [cytosol]

52. Ferroxamine (minus Fe3) secretion (to extracellular) (FEOXAMUtex)
   Ferroxamine minus Fe(3) [periplasm] + H+ [periplasm] -> Ferroxamine minus Fe(3) [extracellular space] + H+ [cytosol]

53. Ferroxamine reductase (FEOXAMR2)
   2 Generic ferrioxamine-Fe-III + Reduced FMN -> 2 Fe2+ + 2 Ferroxamine minus Fe(3) + FMN C17H19N4O9P + 2 H+  (cytosol)
   Genes: k141_1527_8 or k141_1531_11

54. Ferroxamine reductase (FEOXAMR3)
   2 Generic ferrioxamine-Fe-III + Reduced riboflavin -> 2 Fe2+ + 2 Ferroxamine minus Fe(3) + 2 H+ + Riboflavin C17H20N4O6  (cytosol)
   Genes: k141_1527_8 or k141_1531_11

55. Mercury (Hg+2) ABC transporter (periplasm) (HG2abcpp)
   ATP [cytosol] + H2O [cytosol] + Mercury charged 2 [cytosol] -> ADP [cytosol] + H+ [cytosol] + Mercury charged 2 [periplasm] + Phosphate [cytosol]
   Genes: k141_560_85

56. Mercury (Hg+2) transport out via proton antiport (periplasm) (HG2t3pp)
   H+ [periplasm] + Mercury charged 2 [cytosol] -> H+ [cytosol] + Mercury charged 2 [periplasm]
   Genes: k141_90_83

57. Magnesium (+2) transport in via diffusion (MG2tpp)
   Magnesium [periplasm] -> Magnesium [cytosol]
   Genes: k141_1173_8 or k141_1527_34 or k141_233_82

58. Magnesium (Mg+2) ABC transporter (ubtake, periplasm) (MG2uabcpp), EC 3.6.3.2
   ATP [cytosol] + H2O [cytosol] + Magnesium [periplasm] -> ADP [cytosol] + H+ [cytosol] + Magnesium [cytosol] + Phosphate [cytosol]
   Genes: k141_259_35 or (k141_1173_8 and k141_560_12)

59. Molybdate transport via ABC system (periplasm) (MOBDabcpp), EC 3.6.3.29
   ATP [cytosol] + H2O [cytosol] + Molybdate [periplasm] -> ADP [cytosol] + H+ [cytosol] + Molybdate [cytosol] + Phosphate [cytosol]
   Genes: k141_296_43 or (k141_296_42 and k141_296_43) or (k141_2025_75 and k141_2025_76 and k141_2025_77) or (k141_296_42 and k141_296_43 and k141_296_44) or (k141_2025_74 and k141_2025_75 and k141_2025_76 and k141_2025_77) or (k141_2025_75 and k141_2025_76 and k141_2025_77 and k141_90_86)

60. Nitrious oxide transport (diffusion) (N2Otpp)
   Nitrous oxide [periplasm] <-> Nitrous oxide [cytosol]
   Genes: none (spontaneous)

61. Sodium proton antiporter (H:NA is 1.5) (periplasm) (NAt3_1p5pp)
   3 H+ [periplasm] + 2 Sodium [cytosol] -> 3 H+ [cytosol] + 2 Sodium [periplasm]
   Genes: k141_312_57

62. Sodium proton antiporter (H:NA is 2) (periplasm) (NAt3_2pp)
   2 H+ [periplasm] + Sodium [cytosol] -> 2 H+ [cytosol] + Sodium [periplasm]
   Genes: k141_1585_44

63. Sodium transport out via proton antiport (cytoplasm to periplasm) (NAt3pp)
   H+ [periplasm] + Sodium [cytosol] -> H+ [cytosol] + Sodium [periplasm]
   Genes: k141_1099_1 or k141_1190_1 or k141_1498_2 or k141_2034_1 or k141_2412_43 or k141_312_18 or k141_312_50

64. Ammonia reversible transport (periplasm) (NH4tpp)
   Ammonium [periplasm] <-> Ammonium [cytosol]
   Genes: k141_1125_42 (can also be spontaneous)

65. NO transport (diffusion) (NOtpp)
   Nitric oxide [periplasm] <-> Nitric oxide [cytosol]
   Genes: none (spontaneous)

66. O2 transport via diffusion (periplasm) (O2tpp)
   O2 [periplasm] <-> O2 [cytosol]
   Genes: none (spontaneous)

67. Phosphate reversible transport via symport (periplasm) (PIt2rpp)
   H+ [periplasm] + Phosphate [periplasm] -> H+ [cytosol] + Phosphate [cytosol]
   Genes: k141_560_39 or k141_744_18

68. Phosphate export via facillated diffusion (periplasm) (PItpp)
   Phosphate [cytosol] -> Phosphate [periplasm]
   Genes: k141_2128_9

69. Phosphate transport via ABC system (uptake, periplasm) (PIuabcpp), EC 3.6.3.27
   ATP [cytosol] + H2O [cytosol] + Phosphate [periplasm] -> ADP [cytosol] + H+ [cytosol] + 2 Phosphate [cytosol]
   Genes: (k141_115_55 and k141_541_1 and k141_541_2) or (k141_115_55 and k141_115_56 and k141_115_57 and k141_115_58) or (k141_115_56 and k141_115_57 and k141_115_58 and k141_1371_2)

70. Salmochelin s2 Fe III import (SALCHS2FEtonex)
   H+ [periplasm] + Salmochelin-S2-Fe-III [extracellular space] -> H+ [cytosol] + Salmochelin-S2-Fe-III [periplasm]
   Genes: k141_2232_2

71. Salmochelin s2 Fe III transport via ABC system periplasm (SALCHS2FEabcpp)
   ATP [cytosol] + H2O [cytosol] + Salmochelin-S2-Fe-III [periplasm] -> ADP [cytosol] + H+ [cytosol] + Phosphate [cytosol] + Salmochelin-S2-Fe-III [cytosol]
   Genes: k141_2232_11 and k141_2232_7 and k141_2232_8 and k141_2232_9

72. Salmochelin s2 Fe III reduction and offloading (SALCHS2FER3)
   Reduced riboflavin + 2 Salmochelin-S2-Fe-III -> 2 Fe2+ + 4 H+ + Riboflavin C17H20N4O6 + 2 Salmochelin-S2  (cytosol)

73. Salmochelin s2 hydrolase (SALCHS2H)
   H2O + Salmochelin-S2 -> Salmochelin-S1 + Salmochelin-SX  (cytosol)

74. Salmochelin s1 hydrolase (SALCHS1H)
   H2O + Salmochelin-S1 -> 2,3-dihydroxybenzoylserine + Salmochelin-SX + H+  (cytosol)

75. Salmochelin S4 Fe III transport via ABC system periplasm (SALCHS4FEabcpp)
   ATP [cytosol] + H2O [cytosol] + Salmochelin-S4-Fe-III [periplasm] -> ADP [cytosol] + H+ [cytosol] + Phosphate [cytosol] + Salmochelin-S4-Fe-III [cytosol]
   Genes: k141_2232_11 and k141_2232_7 and k141_2232_8 and k141_2232_9

76. Salmochelin S4 Fe III reduction Fe III unloading (SALCHS4FER3)
   Reduced riboflavin + 2 Salmochelin-S4-Fe-III -> 2 Fe2+ + 4 H+ + Riboflavin C17H20N4O6 + 2 Salmochelin-S4  (cytosol)

77. Salmochelin S4 transport secretion periplasm (SALCHS4tex)
   H+ [periplasm] + Salmochelin-S4 [periplasm] -> H+ [cytosol] + Salmochelin-S4 [extracellular space]

78. Selenite transport via diffusion, cytosol (SELTt)
   Selenite [extracellular space] <-> Selenite [cytosol]

79. Selenatenate transport via ABC system (periplasm) (SELabcpp)
   ATP [cytosol] + H2O [cytosol] + Selenate [periplasm] -> ADP [cytosol] + H+ [cytosol] + Phosphate [cytosol] + Selenate [cytosol]
   Genes: (k141_1125_124 and k141_1125_125 and k141_1125_126) or (k141_2025_75 and k141_2025_77 and k141_90_86) or (k141_2152_125 and k141_2152_127 and k141_2152_128) or (k141_2025_74 and k141_2025_75 and k141_2025_76 and k141_2025_77) or (k141_2025_75 and k141_2025_76 and k141_2025_77 and k141_90_86)

80. Selenate reductase (SELR)
   Menaquinol 8 + Selenate -> H2O + Menaquinone 8 + Selenite  (cytosol)
   Genes: k141_1483_106 or (k141_254_23 and k141_254_24) or (k141_254_23 and k141_254_24 and k141_254_25 and k141_254_26)

81. Selenate transport via proton symport (periplasm) (SELtpp)
   2 H+ [periplasm] + Selenate [periplasm] -> 2 H+ [cytosol] + Selenate [cytosol]
   Genes: k141_2025_74 and k141_2025_75 and k141_2025_76 and k141_2025_77

82. Selenite ABC transporter (periplasm) (SLNTabcpp)
   ATP [cytosol] + H2O [cytosol] + Selenite [periplasm] -> ADP [cytosol] + H+ [cytosol] + Phosphate [cytosol] + Selenite [cytosol]
   Genes: (k141_2025_74 and k141_2025_75 and k141_2025_76 and k141_2025_77) or (k141_2025_75 and k141_2025_76 and k141_2025_77 and k141_90_86)

83. Selenite transport via proton symport (periplasm) (SLNTtpp)
   H+ [periplasm] + Selenite [periplasm] -> H+ [cytosol] + Selenite [cytosol]
   Genes: k141_2025_74 and k141_2025_75 and k141_2025_76 and k141_2025_77

84. Sulfate transport in via proton symport (periplasm to cytoplasm) (SO4t2pp)
   H+ [periplasm] + Sulfate [periplasm] -> H+ [cytosol] + Sulfate [cytosol]
   Genes: k141_2025_85 or k141_312_29

85. Sulfate transport via ABC system (periplasm) (SULabcpp), EC 3.6.3.25
   ATP [cytosol] + H2O [cytosol] + Sulfate [periplasm] -> ADP [cytosol] + H+ [cytosol] + Phosphate [cytosol] + Sulfate [cytosol]
   Genes: (k141_2025_75 and k141_2025_76 and k141_2025_77) or (k141_296_42 and k141_296_43 and k141_296_44) or (k141_2025_74 and k141_2025_75 and k141_2025_76 and k141_2025_77) or (k141_2025_75 and k141_2025_76 and k141_2025_77 and k141_90_86)

86. Thiosulfate transport via ABC system (periplasm) (TSULabcpp), EC 3.6.3.25
   ATP [cytosol] + H2O [cytosol] + Thiosulfate [periplasm] -> ADP [cytosol] + H+ [cytosol] + Phosphate [cytosol] + Thiosulfate [cytosol]
   Genes: (k141_2025_75 and k141_2025_76 and k141_2025_77) or (k141_2025_74 and k141_2025_75 and k141_2025_76 and k141_2025_77) or (k141_2025_75 and k141_2025_76 and k141_2025_77 and k141_90_86)

87. Cadmium (Cd+2) ABC transporter (periplasm) (CD2abcpp), EC 3.6.3.3, 3.6.3.46
   ATP [cytosol] + Cadmium [cytosol] + H2O [cytosol] -> ADP [cytosol] + Cadmium [periplasm] + H+ [cytosol] + Phosphate [cytosol]
   Genes: k141_560_85

88. Cadmium (+2) transport in via permease (no H+) (CD2tpp)
   Cadmium [periplasm] -> Cadmium [cytosol]
   Genes: k141_481_36

89. Cadmium (Cd+2) transport out via proton antiport (periplasm) (CD2t3pp)
   Cadmium [cytosol] + H+ [periplasm] -> Cadmium [periplasm] + H+ [cytosol]
   Genes: k141_296_55 or k141_90_83

90. Chloride transport out via proton antiport (2:1) (periplasm) (CLt3_2pp)
   2 Chloride [cytosol] + H+ [periplasm] -> 2 Chloride [periplasm] + H+ [cytosol]
   Genes: k141_1585_179 or k141_254_21

91. Chloride ion transport in via diffusion (periplasm) (CLtipp)
   Chloride [periplasm] -> Chloride [cytosol]
   Genes: k141_254_21

92. Cobalt (Co+2) ABC transporter (periplasm) (COBALT2abcpp)
   ATP [cytosol] + Co2+ [cytosol] + H2O [cytosol] -> ADP [cytosol] + Co2+ [periplasm] + H+ [cytosol] + Phosphate [cytosol]
   Genes: k141_560_85 or (k141_1483_51 and k141_2288_72)

93. Cobalt transport in via permease (no H+) (COBALT2tpp)
   Co2+ [periplasm] -> Co2+ [cytosol]
   Genes: k141_1527_34 or k141_233_82 or k141_481_36

94. Cobalt (Co+2) transport out via proton antiport (periplasm) (COBALT2t3pp)
   Co2+ [cytosol] + H+ [periplasm] -> Co2+ [periplasm] + H+ [cytosol]
   Genes: k141_296_55 or k141_90_83

95. Cobalt II transport via ABC system periplasm I (Cobalt2abcppI)
   ATP [cytosol] + Co2+ [periplasm] + H2O [cytosol] -> ADP [cytosol] + Co2+ [cytosol] + H+ [cytosol] + Phosphate [cytosol]
   Genes: k141_1084_51 or k141_1483_51 or (k141_1483_51 and k141_2288_72)

96. Potassium ABC transporter (periplasm) (Kabcpp), EC 3.6.3.10, 3.6.3.12
   ATP [cytosol] + H2O [cytosol] + Potassium [periplasm] -> ADP [cytosol] + H+ [cytosol] + Potassium [cytosol] + Phosphate [cytosol]
   Genes: (k141_2232_100 and k141_2232_101 and k141_2232_99) or (k141_2232_100 and k141_2232_101 and k141_2232_102 and k141_2232_99) or (k141_2232_101 and k141_2232_98 and k141_2232_99 and k141_956_2)

97. Potassium transport out via proton antiport (periplasm) (Kt3pp)
   H+ [periplasm] + Potassium [cytosol] -> H+ [cytosol] + Potassium [periplasm]
   Genes: k141_1125_16 or k141_1585_75 or k141_2025_199 or k141_2412_43 or k141_312_18 or k141_312_50 or k141_560_202

98. Potassium transport in via proton symport (periplasm) (Kt2pp)
   H+ [periplasm] + Potassium [periplasm] -> H+ [cytosol] + Potassium [cytosol]
   Genes: k141_115_81 or k141_2242_11 or k141_2281_1 or k141_261_10 or (k141_1527_3 and k141_2242_11) or (k141_2242_11 and k141_233_42) or (k141_1527_3 and k141_2242_11 and k141_233_42)

99. Manganese (Mn+2) transport out via proton antiport (periplasm) (MN2t3pp)
   H+ [periplasm] + Manganese [cytosol] -> H+ [cytosol] + Manganese [periplasm]
   Genes: k141_296_55 or k141_90_83

100. Manganese transport in via permease (no H+) (MN2tpp)
   Manganese [periplasm] -> Manganese [cytosol]
   Genes: k141_481_36

101. Manganese Mn2 transport via ABC system periplasm (MNabc_1), EC 3.6.3.35
   ATP [cytosol] + H2O [cytosol] + Manganese [periplasm] -> ADP [cytosol] + H+ [cytosol] + Manganese [cytosol] + Phosphate [cytosol]
   Genes: k141_2288_251 or (k141_2288_251 and k141_2288_252) or (k141_312_88 and k141_312_89 and k141_312_90) or (k141_312_88 and k141_312_89 and k141_312_90 and k141_312_91)

102. Nickle (Ni+2) ABC transporter (periplasm) (NI2abcpp), EC 3.6.3.24
   ATP [cytosol] + H2O [cytosol] + Nickel [cytosol] -> ADP [cytosol] + H+ [cytosol] + Nickel [periplasm] + Phosphate [cytosol]
   Genes: k141_560_55 or k141_560_56 or k141_560_85

103. Nickel (+2) transport in via permease (no H+) (NI2tpp)
   Nickel [periplasm] -> Nickel [cytosol]
   Genes: k141_1527_34 or k141_233_82

104. Nickle (Ni+2) transport out via proton antiport (periplasm) (NI2t3pp)
   H+ [periplasm] + Nickel [cytosol] -> H+ [cytosol] + Nickel [periplasm]
   Genes: k141_296_55 or k141_90_83

105. Nickel transport via ABC system (uptake, periplasm) (NI2uabcpp), EC 3.6.3.24
   ATP [cytosol] + H2O [cytosol] + Nickel [periplasm] -> ADP [cytosol] + H+ [cytosol] + Nickel [cytosol] + Phosphate [cytosol]
   Genes: k141_1869_2 or k141_259_35 or (k141_1483_51 and k141_2288_72) or (k141_426_1 and k141_560_59) or (k141_560_55 and k141_560_56 and k141_560_57 and k141_560_58 and k141_560_59)

106. Nitrite transport in via proton symport, reversible (periplasm) (NO2t2rpp)
   H+ [periplasm] + Nitrite [periplasm] -> H+ [cytosol] + Nitrite [cytosol]
   Genes: k141_2025_129 or k141_312_10 or k141_348_28 or k141_560_185

107. Nitrate transport in via nitrite antiport (periplasm) (NO3t7pp)
   Nitrite [cytosol] + Nitrate [periplasm] -> Nitrite [periplasm] + Nitrate [cytosol]
   Genes: k141_312_10 or k141_348_28

108. Zinc (Zn+2) ABC transporter, efflux (periplasm) (ZN2abcpp), EC 3.6.3.5
   ATP [cytosol] + H2O [cytosol] + Zinc [cytosol] -> ADP [cytosol] + H+ [cytosol] + Phosphate [cytosol] + Zinc [periplasm]
   Genes: k141_560_85

109. Zinc transport in via permease (no H+) (ZN2tpp)
   Zinc [periplasm] -> Zinc [cytosol]
   Genes: k141_481_36

110. Zinc (Zn+2) transport out via proton antiport (periplasm) (ZN2t3pp)
   H+ [periplasm] + Zinc [cytosol] -> H+ [cytosol] + Zinc [periplasm]
   Genes: k141_296_55 or k141_90_83

111. Zinc (Zn+2) transport via ABC system (periplasm) (ZNabcpp), EC 3.6.3.5
   ATP [cytosol] + H2O [cytosol] + Zinc [periplasm] -> ADP [cytosol] + H+ [cytosol] + Phosphate [cytosol] + Zinc [cytosol]
   Genes: k141_2288_251 or (k141_2288_250 and k141_2288_252) or (k141_2288_251 and k141_2288_252) or (k141_2288_251 and k141_451_5) or (k141_2288_250 and k141_2288_251 and k141_2288_252)